A KEGG organism pathway
Organism: Leuconostoc garlicum (Prokaryotes > Bacteria > Bacilli > Leuconostoc)
Genes are placed on KEGG's reference pathway by orthology. The organism may not use every step.

Reaction sequence 1:
(1) ADP => dADP. dADP + Thioredoxin disulfide + H2O <=> Thioredoxin + ADP (R02017, EC 1.17.4.1). Catalysed by ribonucleoside-diphosphate reductase alpha chain: A9176_03490; ribonucleoside-diphosphate reductase beta chain: A9176_03500.
(2) dADP <=> dATP. ATP + dADP <=> ADP + dATP (R01137, EC 2.7.4.6). Catalysed by nucleoside-diphosphate kinase: A9176_00425.
(3) New starting compound: GDP => dGDP. dGDP + Thioredoxin disulfide + H2O <=> GDP + Thioredoxin (R02019, EC 1.17.4.1). Catalysed by ribonucleoside-diphosphate reductase alpha chain: A9176_03490; ribonucleoside-diphosphate reductase beta chain: A9176_03500.
(4) dGDP <=> dGTP. ATP + dGDP <=> ADP + dGTP (R01857, EC 2.7.4.6). Catalysed by nucleoside-diphosphate kinase: A9176_00425.
(5) New starting compound: CDP => dCDP. dCDP + Thioredoxin disulfide + H2O <=> Thioredoxin + CDP (R02024, EC 1.17.4.1). Catalysed by ribonucleoside-diphosphate reductase alpha chain: A9176_03490; ribonucleoside-diphosphate reductase beta chain: A9176_03500.
(6) dCDP <=> dCTP. ATP + dCDP <=> ADP + dCTP (R02326, EC 2.7.4.6). Catalysed by nucleoside-diphosphate kinase: A9176_00425.
(7) New starting compound: UDP <=> dUDP. dUDP + Thioredoxin disulfide + H2O <=> Thioredoxin + UDP (R02018, EC 1.17.4.1). Catalysed by ribonucleoside-diphosphate reductase alpha chain: A9176_03490; ribonucleoside-diphosphate reductase beta chain: A9176_03500.
(8) dUDP <=> dUTP. ATP + dUDP <=> ADP + dUTP (R02331, EC 2.7.4.6). Catalysed by nucleoside-diphosphate kinase: A9176_00425.

Reaction sequence 2:
(1) UDP <=> dUDP. Reaction R02018 (A9176_03490, A9176_03500), as in step 7 of reaction sequence 1.
(2) dUDP <=> dUTP. Reaction R02331 (A9176_00425), as in step 8 of reaction sequence 1.
(3) dUTP => dUMP. dUTP + H2O <=> dUMP + Diphosphate (R02100, EC 3.6.1.23). Catalysed by dUTP diphosphatase: A9176_01890.
(4) dUMP => dTMP. dUMP + 5,10-Methylenetetrahydrofolate <=> Dihydrofolate + dTMP (R02101, EC 2.1.1.45). Catalysed by thymidylate synthase: A9176_04400.
(5) dTMP => dTDP. ATP + dTMP <=> ADP + dTDP (R02094, EC 2.7.4.9). Catalysed by dTMP kinase: A9176_03690.
(6) dTDP <=> dTTP. ATP + dTDP <=> ADP + dTTP (R02093, EC 2.7.4.6). Catalysed by nucleoside-diphosphate kinase: A9176_00425.

Reaction sequence 3:
(1) IMP => Xanthosine 5'-phosphate. IMP + NAD+ + H2O <=> Xanthosine 5'-phosphate + NADH + H+ (R01130, EC 1.1.1.205). Catalysed by IMP dehydrogenase: A9176_05410, A9176_05415.
(2) Xanthosine 5'-phosphate => GMP. ATP + Xanthosine 5'-phosphate + Ammonia <=> AMP + Diphosphate + GMP (R01230, EC 6.3.5.2). Catalysed by GMP synthase (glutamine-hydrolysing): A9176_05420. Alternatively: ATP + Xanthosine 5'-phosphate + L-Glutamine + H2O <=> AMP + Diphosphate + GMP + L-Glutamate (R01231, EC 6.3.5.2). Catalysed by GMP synthase (glutamine-hydrolysing): A9176_05420.
(3) GMP <=> GDP. ATP + GMP <=> ADP + GDP (R00332, EC 2.7.4.8). Catalysed by guanylate kinase: A9176_01565, A9176_04470.
(4) GDP <=> GTP. ATP + GDP <=> ADP + GTP (R00330, EC 2.7.4.6). Catalysed by nucleoside-diphosphate kinase: A9176_00425.

Reaction sequence 4:
(1) UMP <=> UDP. ATP + UMP <=> ADP + UDP (R00158, EC 2.7.4.22). Catalysed by uridylate kinase: A9176_07340.
(2) UDP <=> UTP. ATP + UDP <=> ADP + UTP (R00156, EC 2.7.4.6). Catalysed by nucleoside-diphosphate kinase: A9176_00425.
(3) UTP => CTP. ATP + UTP + Ammonia <=> ADP + Orthophosphate + CTP (R00571, EC 6.3.4.2). Catalysed by CTP synthase: A9176_04375. Alternatively: ATP + UTP + L-Glutamine + H2O <=> ADP + Orthophosphate + CTP + L-Glutamate (R00573, EC 6.3.4.2). Catalysed by CTP synthase: A9176_04375.
(4) CTP <=> CDP. ATP + CDP <=> ADP + CTP (R00570, EC 2.7.4.6). Catalysed by nucleoside-diphosphate kinase: A9176_00425.

Reaction sequence 5:
(1) IMP => N6-(1,2-Dicarboxyethyl)-AMP. GTP + IMP + L-Aspartate <=> GDP + Orthophosphate + N6-(1,2-Dicarboxyethyl)-AMP (R01135, EC 6.3.4.4). Catalysed by adenylosuccinate synthase: A9176_00305.
(2) N6-(1,2-Dicarboxyethyl)-AMP => AMP. N6-(1,2-Dicarboxyethyl)-AMP <=> Fumarate + AMP (R01083, EC 4.3.2.2). Catalysed by adenylosuccinate lyase: A9176_05530.
(3) AMP <=> ADP. ATP + AMP <=> 2 ADP (R00127, EC 2.7.4.3). Catalysed by adenylate kinase: A9176_03375.
(4) ADP <=> ATP. ATP + NDP <=> ADP + Nucleoside triphosphate (R00331, EC 2.7.4.6). Catalysed by nucleoside-diphosphate kinase: A9176_00425.

Reaction sequence 6 (genes listed for only part of it):
(1) GMP => Guanosine. GMP + H2O <=> Guanosine + Orthophosphate (R01227, EC 3.1.3.5). Catalysed by 5'-nucleotidase: A9176_00025.
(2) Guanosine <=> Guanine. Guanosine + Orthophosphate <=> Guanine + alpha-D-Ribose 1-phosphate (R02147, EC 2.4.2.1). Catalysed by purine-nucleoside phosphorylase: A9176_08440.
(3) Guanine => Xanthine. Reaction R01676. No gene is listed for this step.
(4) Xanthine => Urate. Reaction R02103 or R02107. No gene is listed for this step.

Further reactions:
  IMP => Inosine. IMP + H2O <=> Inosine + Orthophosphate (R01126, EC 3.1.3.5). Catalysed by 5'-nucleotidase: A9176_00025.
  AMP => Adenosine. AMP + H2O <=> Adenosine + Orthophosphate (R00183, EC 3.1.3.5). Catalysed by 5'-nucleotidase: A9176_00025.
  Inosine <=> Hypoxanthine. Inosine + Orthophosphate <=> Hypoxanthine + alpha-D-Ribose 1-phosphate (R01863, EC 2.4.2.1). Catalysed by purine-nucleoside phosphorylase: A9176_08440.
  Adenine <=> AMP. AMP + Diphosphate <=> Adenine + 5-Phospho-alpha-D-ribose 1-diphosphate (R00190, EC 2.4.2.7). Catalysed by adenine phosphoribosyltransferase: A9176_08285.
  Adenine => Hypoxanthine. Adenine + H2O <=> Hypoxanthine + Ammonia (R01244, EC 3.5.4.2). Catalysed by adenine deaminase: A9176_05580.
  Hypoxanthine => IMP. IMP + Diphosphate <=> Hypoxanthine + 5-Phospho-alpha-D-ribose 1-diphosphate (R01132, EC 2.4.2.8). Catalysed by hypoxanthine phosphoribosyltransferase: A9176_04005, A9176_05535.
  dGMP => Deoxyguanosine. dGMP + H2O <=> Deoxyguanosine + Orthophosphate (R01968, EC 3.1.3.5). Catalysed by 5'-nucleotidase: A9176_00025.
  Deoxyguanosine <=> Guanine. Deoxyguanosine + Orthophosphate <=> Guanine + 2-Deoxy-D-ribose 1-phosphate (R01969, EC 2.4.2.1). Catalysed by purine-nucleoside phosphorylase: A9176_08440.
  Guanine => GMP. GMP + Diphosphate <=> Guanine + 5-Phospho-alpha-D-ribose 1-diphosphate (R01229, EC 2.4.2.22, 2.4.2.8). Catalysed by hypoxanthine phosphoribosyltransferase: A9176_04005, A9176_05535; xanthine phosphoribosyltransferase: A9176_02580.
  dGMP <=> dGDP. ATP + dGMP <=> ADP + dGDP (R02090, EC 2.7.4.8). Catalysed by guanylate kinase: A9176_01565, A9176_04470.
  Uracil => UMP. UMP + Diphosphate <=> Uracil + 5-Phospho-alpha-D-ribose 1-diphosphate (R00966, EC 2.4.2.9). Catalysed by uracil phosphoribosyltransferase: A9176_05130; pyrimidine operon attenuation protein / uracil phosphoribosyltransferase: A9176_07950.
  UMP => Uridine. UMP + H2O <=> Uridine + Orthophosphate (R00963, EC 3.1.3.5). Catalysed by 5'-nucleotidase: A9176_00025.
  Uridine => UMP. ATP + Uridine <=> ADP + UMP (R00964, EC 2.7.1.48). Catalysed by uridine kinase: A9176_04675.
  Uridine => UMP. GTP + Uridine <=> GDP + UMP (R00968, EC 2.7.1.48). Catalysed by uridine kinase: A9176_04675.
  CMP => Cytidine. CMP + H2O <=> Cytidine + Orthophosphate (R00511, EC 3.1.3.5). Catalysed by 5'-nucleotidase: A9176_00025.
  Cytidine => CMP. ATP + Cytidine <=> ADP + CMP (R00513, EC 2.7.1.48). Catalysed by uridine kinase: A9176_04675.
  CMP <=> CDP. ATP + CMP <=> ADP + CDP (R00512, EC 2.7.4.25). Catalysed by CMP/dCMP kinase: A9176_05870.
  Cytidine => CMP. GTP + Cytidine <=> GDP + CMP (R00517, EC 2.7.1.48). Catalysed by uridine kinase: A9176_04675.
  Cytidine => Uridine. Cytidine + H2O <=> Uridine + Ammonia (R01878, EC 3.5.4.5). Catalysed by cytidine deaminase: A9176_00895.
  dCMP => dUMP. dCMP + H2O <=> dUMP + Ammonia (R01663, EC 3.5.4.12). Catalysed by dCMP deaminase: A9176_04405.
  dUMP => dUDP. ATP + dUMP <=> ADP + dUDP (R02098, EC 2.7.4.9). Catalysed by dTMP kinase: A9176_03690.
  dUMP => Deoxyuridine. dUMP + H2O <=> Deoxyuridine + Orthophosphate (R02102, EC 3.1.3.5). Catalysed by 5'-nucleotidase: A9176_00025.
  Deoxyuridine => dUMP. ATP + Deoxyuridine <=> ADP + dUMP (R02099, EC 2.7.1.21). Catalysed by thymidine kinase: A9176_03855.
  dCMP => Deoxycytidine. dCMP + H2O <=> Deoxycytidine + Orthophosphate (R01664, EC 3.1.3.5). Catalysed by 5'-nucleotidase: A9176_00025.
  dCMP <=> dCDP. ATP + dCMP <=> ADP + dCDP (R01665, EC 2.7.4.25). Catalysed by CMP/dCMP kinase: A9176_05870.
  Deoxycytidine => Deoxyuridine. Deoxycytidine + H2O <=> Deoxyuridine + Ammonia (R02485, EC 3.5.4.5). Catalysed by cytidine deaminase: A9176_00895.
  dTMP => Thymidine. dTMP + H2O <=> Thymidine + Orthophosphate (R01569, EC 3.1.3.5). Catalysed by 5'-nucleotidase: A9176_00025.
  Thymidine => dTMP. ATP + Thymidine <=> ADP + dTMP (R01567, EC 2.7.1.21). Catalysed by thymidine kinase: A9176_03855.
  Adenosine <=> Adenine. Adenosine + Orthophosphate <=> Adenine + alpha-D-Ribose 1-phosphate (R01561, EC 2.4.2.1). Catalysed by purine-nucleoside phosphorylase: A9176_08440.
  Xanthine => Xanthosine 5'-phosphate. Xanthosine 5'-phosphate + Diphosphate <=> Xanthine + 5-Phospho-alpha-D-ribose 1-diphosphate (R02142, EC 2.4.2.22, 2.4.2.8). Catalysed by hypoxanthine phosphoribosyltransferase: A9176_04005, A9176_05535; xanthine phosphoribosyltransferase: A9176_02580.
  Xanthosine 5'-phosphate => Xanthosine. Xanthosine 5'-phosphate + H2O <=> Xanthosine + Orthophosphate (R02719, EC 3.1.3.5). Catalysed by 5'-nucleotidase: A9176_00025.
  Xanthosine <=> Xanthine. Xanthosine + Orthophosphate <=> Xanthine + alpha-D-Ribose 1-phosphate (R02297, EC 2.4.2.1). Catalysed by purine-nucleoside phosphorylase: A9176_08440.
  XTP => Xanthosine 5'-phosphate. XTP + H2O <=> Xanthosine 5'-phosphate + Diphosphate (R02720, EC 3.6.1.66). Catalysed by XTP/dITP diphosphohydrolase: A9176_00080, A9176_07195.
  dIDP <=> dITP. ATP + dIDP <=> ADP + dITP (R03530, EC 2.7.4.6). Catalysed by nucleoside-diphosphate kinase: A9176_00425.
  dITP => 2'-Deoxyinosine 5'-phosphate. dITP + H2O <=> 2'-Deoxyinosine 5'-phosphate + Diphosphate (R03531, EC 3.6.1.66). Catalysed by XTP/dITP diphosphohydrolase: A9176_00080, A9176_07195.
  2'-Deoxyinosine 5'-phosphate => Deoxyinosine. 2'-Deoxyinosine 5'-phosphate + H2O <=> Deoxyinosine + Orthophosphate (R12958, EC 3.1.3.5). Catalysed by 5'-nucleotidase: A9176_00025.
  Deoxyinosine <=> Hypoxanthine. Deoxyinosine + Orthophosphate <=> Hypoxanthine + 2-Deoxy-D-ribose 1-phosphate (R02748, EC 2.4.2.1). Catalysed by purine-nucleoside phosphorylase: A9176_08440.
  IDP <=> ITP. ATP + IDP <=> ADP + ITP (R00722, EC 2.7.4.6). Catalysed by nucleoside-diphosphate kinase: A9176_00425.
  dAMP <=> dADP. ATP + dAMP <=> ADP + dADP (R01547, EC 2.7.4.3). Catalysed by adenylate kinase: A9176_03375.
  dAMP => Deoxyadenosine. dAMP + H2O <=> Deoxyadenosine + Orthophosphate (R02088, EC 3.1.3.5). Catalysed by 5'-nucleotidase: A9176_00025.
  Deoxyadenosine <=> Adenine. Deoxyadenosine + Orthophosphate <=> Adenine + 2-Deoxy-D-ribose 1-phosphate (R02557, EC 2.4.2.1). Catalysed by purine-nucleoside phosphorylase: A9176_08440.

This pathway is Nucleotide metabolism - Leuconostoc garlicum.
KEGG pathway lgc01232
Class: Pathway map

Modules complete in this genome:
  Adenine ribonucleotide biosynthesis, IMP => ADP,ATP (M00049)
  Guanine ribonucleotide biosynthesis, IMP => GDP,GTP (M00050)
  Pyrimidine ribonucleotide biosynthesis, UMP => UDP/UTP,CDP/CTP (M00052)
  Deoxyribonucleotide biosynthesis, ADP/GDP/CDP/UDP => dATP/dGTP/dCTP/dUTP (M00053)
  Pyrimidine deoxyribonucleotide biosynthesis, UDP => dTTP (M00938)
